universe_draft (cdanielmachado/carveme): Lipopolysaccharide biosynthesis
Organism: an organism or community that the file does not name
7 reactions.
The model file names no subsystems; reactions are grouped by the subsystem or pathway that their identifiers have in BiGG, VMH, KEGG or MetaCyc, so a group may be only a fragment of its pathway.

- Dodecanoyl-ACP (n-C12:0ACP) + KDO(2)-lipid IV(A) <-> Acyl carrier protein + KDO2-(lauroyl)-lipid4 in the cytosol. Lauroyl acyltransferase to tetra-acyl KDO2 lipid A, no gene assigned.
- Cis-hexadec-9-enoyl-[acyl-carrier protein] (n-C16:1) + KDO2-(lauroyl)-lipid4 <-> Acyl carrier protein + KDO2-(lauroyl)-(hexadecenoic)-lipid4 in the cytosol. Palmitoleoyl acyltransferase to penta-acyl KDO2 lipid A, no gene assigned.
- 2-Oxoglutarate + O2 + KDO2-(lauroyl)-(hexadecenoic)-lipid4 <-> CO2 + Succinate + KO-KDO-laur-hde-lipid4 in the cytosol. KO-KDO hexa-acyl lipid A synthesis from KDO2 hexa-acyl lipid A, no gene assigned.
- ADP-D-glycero-D-manno-heptose + 3 ADP-L-glycero-D-manno-heptose + UDP-N-acetyl-D-glucosamine + UDPglucose + UDPgalactose + KO-KDO-laur-hde-lipid4 <-> 4 ADP + 7 H+ + 3 UDP + LPS with hexaacyl lipidA in the cytosol. Hexa-acyl LPS biosynthesis, no gene assigned.
- ADP-D-glycero-D-manno-heptose + 3 ADP-L-glycero-D-manno-heptose + UDP-N-acetyl-D-glucosamine + UDPglucose + UDPgalactose + KO-KDO-pentaacyl-lipid4 <-> 4 ADP + 7 H+ + 3 UDP + LPS with pentaacyl lipidA in the cytosol. Penta-acyl LPS biosynthesis, no gene assigned.
- ADP-D-glycero-D-manno-heptose + 3 ADP-L-glycero-D-manno-heptose + UDP-N-acetyl-D-glucosamine + UDPglucose + KO-KDO-LIPID A <-> 4 ADP + 6 H+ + 2 UDP + LPS with tetraacyl lipidA in the cytosol. Tetra-acyl LPS biosynthesis, no gene assigned.
- DTDP-L-rhamnose + NADP+ <-> DTDP-4-dehydro-6-deoxy-L-mannose + H+ + NADPH in the cytosol. DTDP-4-dehydrorhamnose reductase (EC 1.1.1.133), no gene assigned.